GCA_900106755.1 (dienerlab/2026_strain_course): formate assimilation into 5,10-methylenetetrahydrofolate
Organism: an organism or community that the file does not name
3 reactions and 2 genes.

reaction | equation | compartment | EC | gene rule | PMID
Formate:tetrahydrofolate ligase (ADP-forming) | ATP + Formate + Tetrahydrofolate → ADP + Phosphate + 10-Formyltetrahydrofolate | cytosol | 6.3.4.3 | FNNN01000012_1_44 | -
5,10-Methenyltetrahydrofolate 5-hydrolase(decyclizing) | H2O + 5-10-Methenyltetrahydrofolate ⇌ H+ + 10-Formyltetrahydrofolate | cytosol | 3.5.4.9 | FNNN01000015_1_2 | -
5,10-methylenetetrahydrofolate:NADP+ oxidoreductase | NADP + 5-10-Methylenetetrahydrofolate ⇌ NADPH + 5-10-Methenyltetrahydrofolate | cytosol | 1.5.1.5 | FNNN01000015_1_2 | -